One subsystem of 1382924.3 (emmamglass/PATHGENN), a genome-scale metabolic model of Helicobacter pylori oki422: 4 reactions and 5 genes.
The model file names no subsystems; reactions are grouped by the subsystem or pathway that their identifiers have in BiGG, VMH, KEGG or MetaCyc, so a group may be only a fragment of its pathway.
Identifiers like kol:Kole_0583 are KEGG genes, often of other species, which seem to stand in for this genome's matching genes.

1. Benzoyl phosphate phosphohydrolase, EC 3.6.1.7
   Benzoyl phosphate + H2O => Benzoate + Phosphate + H+  (cytosol)
   Genes: kol:Kole_0583

2. 4-Hydroxybenzoate Carboxy-Lyase (Phenol-Forming), EC 4.1.1.61
   4-Hydroxybenzoate + H+ => Phenol + CO2  (cytosol)
   Genes: hpyc:HPOKI112_07480

3. Acylamide aminohydrolase, EC 3.5.1.4
   Benzamide + H2O => NH3 + Benzoate  (cytosol)
   Genes: hpyc:HPOKI112_01760 or vei:Veis_0353

4. vanillin:NAD oxidoreductase, EC 1.2.1.67
   Vanillin + H2O + NAD <=> Vanillate + NADH + 2 H+  (cytosol)
   Genes: phr:C6569_00880

Subsystem: Aminobenzoate degradation